# Metabolic pathways - Asaia bogorensis (part 1 of 7)
KEGG pathway abg01100
Organism: Asaia bogorensis (Prokaryotes > Bacteria > Alphaproteobacteria > Asaia)
Projected from a reference pathway through KEGG orthologs, so not all of it need apply to this organism.
Class: Pathway map

Fatty acid biosynthesis, elongation (module M00083, complete in this genome):
1. Acetyl-[acyl-carrier protein] + Malonyl-[acyl-carrier protein] <=> Acetoacetyl-[acp]. Acetyl-[acyl-carrier protein] + Malonyl-[acyl-carrier protein] <=> Acetoacetyl-[acp] + CO2 + Acyl-carrier protein (R04355, EC 2.3.1.179). Catalysed by 3-oxoacyl-[acyl-carrier-protein] synthase II: fabF (Asbog_00932).
2. Acetoacetyl-[acp] <=> (3R)-3-Hydroxybutanoyl-[acyl-carrier protein]. (3R)-3-Hydroxybutanoyl-[acyl-carrier protein] + NADP+ <=> Acetoacetyl-[acp] + NADPH + H+ (R04533, EC 1.1.1.100). Catalysed by 3-oxoacyl-[acyl-carrier protein] reductase: Asbog_00590, Asbog_00930, Asbog_02045, Asbog_02696.
3. (3R)-3-Hydroxybutanoyl-[acyl-carrier protein] <=> But-2-enoyl-[acyl-carrier protein]. (3R)-3-Hydroxybutanoyl-[acyl-carrier protein] <=> But-2-enoyl-[acyl-carrier protein] + H2O (R04428, EC 4.2.1.59). Catalysed by 3-hydroxyacyl-[acyl-carrier-protein] dehydratase: fabZ (Asbog_01882).
4. But-2-enoyl-[acyl-carrier protein] <=> Butyryl-[acp]. Butyryl-[acp] + NAD+ <=> But-2-enoyl-[acyl-carrier protein] + NADH + H+ (R04429, EC 1.3.1.9). Catalysed by enoyl-[acyl-carrier protein] reductase I: Asbog_01673; enoyl-[acyl-carrier protein] reductase II: Asbog_01162. Alternatively: Butyryl-[acp] + NADP+ <=> But-2-enoyl-[acyl-carrier protein] + NADPH + H+ (R04430, EC 1.3.1.10). Catalysed by enoyl-[acyl-carrier protein] reductase I: Asbog_01673.
5. Butyryl-[acp] + Malonyl-[acyl-carrier protein] <=> 3-Oxohexanoyl-[acp]. Butyryl-[acp] + Malonyl-[acyl-carrier protein] <=> 3-Oxohexanoyl-[acp] + CO2 + Acyl-carrier protein (R04952, EC 2.3.1.179). Catalysed by 3-oxoacyl-[acyl-carrier-protein] synthase II: fabF.
6. 3-Oxohexanoyl-[acp] <=> (3R)-3-Hydroxyhexanoyl-[acyl-carrier protein]. (3R)-3-Hydroxyhexanoyl-[acyl-carrier protein] + NADP+ <=> 3-Oxohexanoyl-[acp] + NADPH + H+ (R04953, EC 1.1.1.100). Catalysed by 3-oxoacyl-[acyl-carrier protein] reductase: Asbog_00590, Asbog_00930, Asbog_02045, Asbog_02696.
7. (3R)-3-Hydroxyhexanoyl-[acyl-carrier protein] <=> trans-Hex-2-enoyl-[acp]. (3R)-3-Hydroxyhexanoyl-[acyl-carrier protein] <=> trans-Hex-2-enoyl-[acp] + H2O (R04954, EC 4.2.1.59). Catalysed by 3-hydroxyacyl-[acyl-carrier-protein] dehydratase: fabZ.
8. trans-Hex-2-enoyl-[acp] <=> Hexanoyl-[acp]. Hexanoyl-[acp] + NAD+ <=> trans-Hex-2-enoyl-[acp] + NADH + H+ (R04955, EC 1.3.1.9). Catalysed by enoyl-[acyl-carrier protein] reductase I: Asbog_01673; enoyl-[acyl-carrier protein] reductase II: Asbog_01162. Alternatively: Hexanoyl-[acp] + NADP+ <=> trans-Hex-2-enoyl-[acp] + NADPH + H+ (R04956, EC 1.3.1.10). Catalysed by enoyl-[acyl-carrier protein] reductase I: Asbog_01673.
9. Hexanoyl-[acp] + Malonyl-[acyl-carrier protein] <=> 3-Oxooctanoyl-[acp]. Hexanoyl-[acp] + Malonyl-[acyl-carrier protein] <=> 3-Oxooctanoyl-[acp] + CO2 + Acyl-carrier protein (R04957, EC 2.3.1.179). Catalysed by 3-oxoacyl-[acyl-carrier-protein] synthase II: fabF.
10. 3-Oxooctanoyl-[acp] <=> (3R)-3-Hydroxyoctanoyl-[acyl-carrier protein]. (3R)-3-Hydroxyoctanoyl-[acyl-carrier protein] + NADP+ <=> 3-Oxooctanoyl-[acp] + NADPH + H+ (R04536, EC 1.1.1.100). Catalysed by 3-oxoacyl-[acyl-carrier protein] reductase: Asbog_00590, Asbog_00930, Asbog_02045, Asbog_02696.
11. (3R)-3-Hydroxyoctanoyl-[acyl-carrier protein] <=> trans-Oct-2-enoyl-[acp]. (3R)-3-Hydroxyoctanoyl-[acyl-carrier protein] <=> trans-Oct-2-enoyl-[acp] + H2O (R04537, EC 4.2.1.59). Catalysed by 3-hydroxyacyl-[acyl-carrier-protein] dehydratase: fabZ.
12. trans-Oct-2-enoyl-[acp] <=> Octanoyl-[acp]. Octanoyl-[acp] + NAD+ <=> trans-Oct-2-enoyl-[acp] + NADH + H+ (R04958, EC 1.3.1.9). Catalysed by enoyl-[acyl-carrier protein] reductase I: Asbog_01673; enoyl-[acyl-carrier protein] reductase II: Asbog_01162. Alternatively: Octanoyl-[acp] + NADP+ <=> trans-Oct-2-enoyl-[acp] + NADPH + H+ (R04959, EC 1.3.1.10). Catalysed by enoyl-[acyl-carrier protein] reductase I: Asbog_01673.
13. Octanoyl-[acp] + Malonyl-[acyl-carrier protein] <=> 3-Oxodecanoyl-[acp]. Octanoyl-[acp] + Malonyl-[acyl-carrier protein] <=> 3-Oxodecanoyl-[acp] + CO2 + Acyl-carrier protein (R04960, EC 2.3.1.179). Catalysed by 3-oxoacyl-[acyl-carrier-protein] synthase II: fabF.
14. 3-Oxodecanoyl-[acp] <=> (3R)-3-Hydroxydecanoyl-[acyl-carrier protein]. (3R)-3-Hydroxydecanoyl-[acyl-carrier protein] + NADP+ <=> 3-Oxodecanoyl-[acp] + NADPH (R04534, EC 1.1.1.100). Catalysed by 3-oxoacyl-[acyl-carrier protein] reductase: Asbog_00590, Asbog_00930, Asbog_02045, Asbog_02696.
15. (3R)-3-Hydroxydecanoyl-[acyl-carrier protein] <=> trans-Dec-2-enoyl-[acp]. (3R)-3-Hydroxydecanoyl-[acyl-carrier protein] <=> trans-Dec-2-enoyl-[acp] + H2O (R04535, EC 4.2.1.59). Catalysed by 3-hydroxyacyl-[acyl-carrier-protein] dehydratase: fabZ.
16. trans-Dec-2-enoyl-[acp] <=> Decanoyl-[acp]. Decanoyl-[acp] + NAD+ <=> trans-Dec-2-enoyl-[acp] + NADH + H+ (R04961, EC 1.3.1.9). Catalysed by enoyl-[acyl-carrier protein] reductase I: Asbog_01673; enoyl-[acyl-carrier protein] reductase II: Asbog_01162. Alternatively: Decanoyl-[acp] + NADP+ <=> trans-Dec-2-enoyl-[acp] + NADPH + H+ (R04962, EC 1.3.1.10). Catalysed by enoyl-[acyl-carrier protein] reductase I: Asbog_01673.
17. Decanoyl-[acp] + Malonyl-[acyl-carrier protein] <=> 3-Oxododecanoyl-[acp]. Decanoyl-[acp] + Malonyl-[acyl-carrier protein] <=> 3-Oxododecanoyl-[acp] + CO2 + Acyl-carrier protein (R04963, EC 2.3.1.179). Catalysed by 3-oxoacyl-[acyl-carrier-protein] synthase II: fabF.
18. 3-Oxododecanoyl-[acp] <=> (3R)-3-Hydroxydodecanoyl-[acyl-carrier protein]. (3R)-3-Hydroxydodecanoyl-[acyl-carrier protein] + NADP+ <=> 3-Oxododecanoyl-[acp] + NADPH + H+ (R04964, EC 1.1.1.100). Catalysed by 3-oxoacyl-[acyl-carrier protein] reductase: Asbog_00590, Asbog_00930, Asbog_02045, Asbog_02696.
19. (3R)-3-Hydroxydodecanoyl-[acyl-carrier protein] <=> trans-Dodec-2-enoyl-[acp]. (3R)-3-Hydroxydodecanoyl-[acyl-carrier protein] <=> trans-Dodec-2-enoyl-[acp] + H2O (R04965, EC 4.2.1.59). Catalysed by 3-hydroxyacyl-[acyl-carrier-protein] dehydratase: fabZ.
20. trans-Dodec-2-enoyl-[acp] <=> Dodecanoyl-[acyl-carrier protein]. Dodecanoyl-[acyl-carrier protein] + NAD+ <=> trans-Dodec-2-enoyl-[acp] + NADH + H+ (R04724, EC 1.3.1.9). Catalysed by enoyl-[acyl-carrier protein] reductase I: Asbog_01673; enoyl-[acyl-carrier protein] reductase II: Asbog_01162. Alternatively: Dodecanoyl-[acyl-carrier protein] + NADP+ <=> trans-Dodec-2-enoyl-[acp] + NADPH + H+ (R04725, EC 1.3.1.10). Catalysed by enoyl-[acyl-carrier protein] reductase I: Asbog_01673.
21. Dodecanoyl-[acyl-carrier protein] + Malonyl-[acyl-carrier protein] <=> 3-Oxotetradecanoyl-[acp]. Dodecanoyl-[acyl-carrier protein] + Malonyl-[acyl-carrier protein] <=> 3-Oxotetradecanoyl-[acp] + CO2 + Acyl-carrier protein (R04726, EC 2.3.1.179). Catalysed by 3-oxoacyl-[acyl-carrier-protein] synthase II: fabF.
22. 3-Oxotetradecanoyl-[acp] <=> (3R)-3-Hydroxytetradecanoyl-[acyl-carrier protein]. (3R)-3-Hydroxytetradecanoyl-[acyl-carrier protein] + NADP+ <=> 3-Oxotetradecanoyl-[acp] + NADPH + H+ (R04566, EC 1.1.1.100). Catalysed by 3-oxoacyl-[acyl-carrier protein] reductase: Asbog_00590, Asbog_00930, Asbog_02045, Asbog_02696.
23. (3R)-3-Hydroxytetradecanoyl-[acyl-carrier protein] <=> trans-Tetradec-2-enoyl-[acp]. (3R)-3-Hydroxytetradecanoyl-[acyl-carrier protein] <=> trans-Tetradec-2-enoyl-[acp] + H2O (R04568, EC 4.2.1.59). Catalysed by 3-hydroxyacyl-[acyl-carrier-protein] dehydratase: fabZ.
24. trans-Tetradec-2-enoyl-[acp] <=> Tetradecanoyl-[acp]. Tetradecanoyl-[acp] + NAD+ <=> trans-Tetradec-2-enoyl-[acp] + NADH + H+ (R04966, EC 1.3.1.9). Catalysed by enoyl-[acyl-carrier protein] reductase I: Asbog_01673; enoyl-[acyl-carrier protein] reductase II: Asbog_01162. Alternatively: Tetradecanoyl-[acp] + NADP+ <=> trans-Tetradec-2-enoyl-[acp] + NADPH + H+ (R04967, EC 1.3.1.10). Catalysed by enoyl-[acyl-carrier protein] reductase I: Asbog_01673.
25. Tetradecanoyl-[acp] + Malonyl-[acyl-carrier protein] <=> 3-Oxohexadecanoyl-[acp]. Tetradecanoyl-[acp] + Malonyl-[acyl-carrier protein] <=> 3-Oxohexadecanoyl-[acp] + CO2 + Acyl-carrier protein (R04968, EC 2.3.1.179). Catalysed by 3-oxoacyl-[acyl-carrier-protein] synthase II: fabF.
26. 3-Oxohexadecanoyl-[acp] <=> (3R)-3-Hydroxypalmitoyl-[acyl-carrier protein]. (3R)-3-Hydroxypalmitoyl-[acyl-carrier protein] + NADP+ <=> 3-Oxohexadecanoyl-[acp] + NADPH + H+ (R04543, EC 1.1.1.100). Catalysed by 3-oxoacyl-[acyl-carrier protein] reductase: Asbog_00590, Asbog_00930, Asbog_02045, Asbog_02696.
27. (3R)-3-Hydroxypalmitoyl-[acyl-carrier protein] <=> trans-Hexadec-2-enoyl-[acp]. (3R)-3-Hydroxypalmitoyl-[acyl-carrier protein] <=> trans-Hexadec-2-enoyl-[acp] + H2O (R04544, EC 4.2.1.59). Catalysed by 3-hydroxyacyl-[acyl-carrier-protein] dehydratase: fabZ.
28. trans-Hexadec-2-enoyl-[acp] <=> Hexadecanoyl-[acp]. Hexadecanoyl-[acp] + NAD+ <=> trans-Hexadec-2-enoyl-[acp] + NADH + H+ (R04969, EC 1.3.1.9). Catalysed by enoyl-[acyl-carrier protein] reductase I: Asbog_01673; enoyl-[acyl-carrier protein] reductase II: Asbog_01162. Alternatively: Hexadecanoyl-[acp] + NADP+ <=> trans-Hexadec-2-enoyl-[acp] + NADPH + H+ (R04970, EC 1.3.1.10). Catalysed by enoyl-[acyl-carrier protein] reductase I: Asbog_01673.

Pentose phosphate pathway (Pentose phosphate cycle) (module M00004, complete in this genome):
1. beta-D-Glucose 6-phosphate <=> D-Glucono-1,5-lactone 6-phosphate. beta-D-Glucose 6-phosphate + NADP+ <=> D-Glucono-1,5-lactone 6-phosphate + NADPH + H+ (R02736, EC 1.1.1.363, 1.1.1.49). Catalysed by glucose-6-phosphate 1-dehydrogenase: zwf (Asbog_01034), zwf (Asbog_01928), zwf (Asbog_02419). Alternatively: beta-D-Glucose 6-phosphate + NAD+ <=> D-Glucono-1,5-lactone 6-phosphate + NADH + H+ (R10907, EC 1.1.1.363). Catalysed by glucose-6-phosphate 1-dehydrogenase: zwf.
2. D-Glucono-1,5-lactone 6-phosphate <=> 6-Phospho-D-gluconate. D-Glucono-1,5-lactone 6-phosphate + H2O <=> 6-Phospho-D-gluconate (R02035, EC 3.1.1.31). Catalysed by 6-phosphogluconolactonase: pgl (Asbog_01926); 6-phosphogluconolactonase: Asbog_01159.
3. 6-Phospho-D-gluconate <=> D-Ribulose 5-phosphate. 6-Phospho-D-gluconate + NADP+ <=> D-Ribulose 5-phosphate + CO2 + NADPH + H+ (R01528, EC 1.1.1.44). Catalysed by 6-phosphogluconate dehydrogenase: Asbog_01929. Alternatively: 6-Phospho-D-gluconate + NAD+ <=> D-Ribulose 5-phosphate + CO2 + NADH + H+ (R10221, EC 1.1.1.343). Catalysed by 6-phosphogluconate dehydrogenase: Asbog_01929.
4. D-Ribulose 5-phosphate <=> D-Xylulose 5-phosphate (R01529, EC 5.1.3.1). Catalysed by ribulose-phosphate 3-epimerase: rpe (Asbog_02067).
5. From the product of step 3: D-Ribulose 5-phosphate <=> D-Ribose 5-phosphate. D-Ribose 5-phosphate <=> D-Ribulose 5-phosphate (R01056, EC 5.3.1.6). Catalysed by ribose 5-phosphate isomerase A: rpiA (Asbog_01925).
6. D-Ribose 5-phosphate + D-Xylulose 5-phosphate <=> Sedoheptulose 7-phosphate + D-Glyceraldehyde 3-phosphate. Sedoheptulose 7-phosphate + D-Glyceraldehyde 3-phosphate <=> D-Ribose 5-phosphate + D-Xylulose 5-phosphate (R01641, EC 2.2.1.1). Catalysed by transketolase: Asbog_00321, Asbog_01931.
7. Sedoheptulose 7-phosphate + D-Glyceraldehyde 3-phosphate <=> D-Erythrose 4-phosphate + D-Fructose 6-phosphate (R08575, EC 2.2.1.2). Catalysed by transaldolase: Asbog_00478; transaldolase / glucose-6-phosphate isomerase: Asbog_01930.
8. D-Erythrose 4-phosphate + D-Xylulose 5-phosphate <=> D-Fructose 6-phosphate + D-Glyceraldehyde 3-phosphate. D-Fructose 6-phosphate + D-Glyceraldehyde 3-phosphate <=> D-Erythrose 4-phosphate + D-Xylulose 5-phosphate (R01067, EC 2.2.1.1). Catalysed by transketolase: Asbog_00321, Asbog_01931.
9. D-Fructose 6-phosphate <=> alpha-D-Glucose 6-phosphate. alpha-D-Glucose 6-phosphate <=> D-Fructose 6-phosphate (R13199, EC 5.3.1.9). Catalysed by transaldolase / glucose-6-phosphate isomerase: Asbog_01930.
10. alpha-D-Glucose 6-phosphate <=> beta-D-Glucose 6-phosphate (R02739, EC 5.3.1.9). Catalysed by transaldolase / glucose-6-phosphate isomerase: Asbog_01930.

Valine/isoleucine biosynthesis, pyruvate => valine / 2-oxobutanoate => isoleucine (module M00019, complete in this genome):
1. Pyruvate <=> (S)-2-Acetolactate. (S)-2-Acetolactate + CO2 <=> 2 Pyruvate (R00226, EC 2.2.1.6). Catalysed by acetolactate synthase I/II/III large subunit: Asbog_00435; acetolactate synthase I/III small subunit: ilvH (Asbog_00436).
2. (S)-2-Acetolactate <=> 3-Hydroxy-3-methyl-2-oxobutanoic acid (R05071, EC 1.1.1.86). Catalysed by ketol-acid reductoisomerase: Asbog_00437.
3. 3-Hydroxy-3-methyl-2-oxobutanoic acid => (R)-2,3-Dihydroxy-3-methylbutanoate. (R)-2,3-Dihydroxy-3-methylbutanoate + NADP+ <=> 3-Hydroxy-3-methyl-2-oxobutanoic acid + NADPH + H+ (R04440, EC 1.1.1.86). Catalysed by ketol-acid reductoisomerase: Asbog_00437.
  Alternative to steps 2-3: (S)-2-Acetolactate => (R)-2,3-Dihydroxy-3-methylbutanoate. (R)-2,3-Dihydroxy-3-methylbutanoate + NADP+ <=> (S)-2-Acetolactate + NADPH + H+ (R04439, EC 1.1.1.86). Catalysed by ketol-acid reductoisomerase: Asbog_00437.
4. (R)-2,3-Dihydroxy-3-methylbutanoate <=> 3-Methyl-2-oxobutanoic acid. (R)-2,3-Dihydroxy-3-methylbutanoate <=> 3-Methyl-2-oxobutanoic acid + H2O (R04441, EC 4.2.1.9). Catalysed by dihydroxy-acid dehydratase: ilvD (Asbog_01202).
5. 3-Methyl-2-oxobutanoic acid <=> L-Valine. L-Valine + 2-Oxoglutarate <=> 3-Methyl-2-oxobutanoic acid + L-Glutamate (R01214, EC 2.6.1.42). Catalysed by branched-chain amino acid aminotransferase: Asbog_00291.
6. New starting compound: 2-Oxobutanoate <=> (S)-2-Aceto-2-hydroxybutanoate. Pyruvate + 2-Oxobutanoate <=> (S)-2-Aceto-2-hydroxybutanoate + CO2 (R08648, EC 2.2.1.6). Catalysed by acetolactate synthase I/II/III large subunit: Asbog_00435; acetolactate synthase I/III small subunit: ilvH.
7. (S)-2-Aceto-2-hydroxybutanoate <=> (R)-3-Hydroxy-3-methyl-2-oxopentanoate (R05069, EC 1.1.1.86). Catalysed by ketol-acid reductoisomerase: Asbog_00437.
8. (R)-3-Hydroxy-3-methyl-2-oxopentanoate => (R)-2,3-Dihydroxy-3-methylpentanoate. (R)-2,3-Dihydroxy-3-methylpentanoate + NADP+ <=> (R)-3-Hydroxy-3-methyl-2-oxopentanoate + NADPH + H+ (R05068, EC 1.1.1.86). Catalysed by ketol-acid reductoisomerase: Asbog_00437.
9. (R)-2,3-Dihydroxy-3-methylpentanoate <=> (S)-3-Methyl-2-oxopentanoic acid. (R)-2,3-Dihydroxy-3-methylpentanoate <=> (S)-3-Methyl-2-oxopentanoic acid + H2O (R05070, EC 4.2.1.9). Catalysed by dihydroxy-acid dehydratase: ilvD.
10. (S)-3-Methyl-2-oxopentanoic acid <=> L-Isoleucine. L-Isoleucine + 2-Oxoglutarate <=> (S)-3-Methyl-2-oxopentanoic acid + L-Glutamate (R02199, EC 2.6.1.42). Catalysed by branched-chain amino acid aminotransferase: Asbog_00291.

De novo purine biosynthesis, PRPP + glutamine => IMP (module M00048, complete in this genome):
1. 5-Phospho-alpha-D-ribose 1-diphosphate + L-Glutamine <=> 5-Phosphoribosylamine. 5-Phosphoribosylamine + Diphosphate + L-Glutamate <=> L-Glutamine + 5-Phospho-alpha-D-ribose 1-diphosphate + H2O (R01072, EC 2.4.2.14). Catalysed by amidophosphoribosyltransferase: purF (Asbog_01368).
2. 5-Phosphoribosylamine <=> 5'-Phosphoribosylglycinamide. ATP + 5-Phosphoribosylamine + Glycine <=> ADP + Orthophosphate + 5'-Phosphoribosylglycinamide (R04144, EC 6.3.4.13). Catalysed by phosphoribosylamine---glycine ligase: purD (Asbog_00830).
3. 5'-Phosphoribosylglycinamide <=> 5'-Phosphoribosyl-N-formylglycinamide. 10-Formyltetrahydrofolate + 5'-Phosphoribosylglycinamide <=> Tetrahydrofolate + 5'-Phosphoribosyl-N-formylglycinamide (R04325, EC 2.1.2.2). Catalysed by phosphoribosylglycinamide formyltransferase 1: purN (Asbog_01739).
4. 5'-Phosphoribosyl-N-formylglycinamide <=> 2-(Formamido)-N1-(5'-phosphoribosyl)acetamidine. ATP + 5'-Phosphoribosyl-N-formylglycinamide + L-Glutamine + H2O <=> ADP + Orthophosphate + 2-(Formamido)-N1-(5'-phosphoribosyl)acetamidine + L-Glutamate (R04463, EC 6.3.5.3). Catalysed by phosphoribosylformylglycinamidine synthase subunit PurS: Asbog_01598; phosphoribosylformylglycinamidine synthase subunit PurQ / glutaminase: Asbog_01596; phosphoribosylformylglycinamidine synthase subunit PurL: Asbog_01595.
5. 2-(Formamido)-N1-(5'-phosphoribosyl)acetamidine <=> Aminoimidazole ribotide. ATP + 2-(Formamido)-N1-(5'-phosphoribosyl)acetamidine <=> ADP + Orthophosphate + Aminoimidazole ribotide (R04208, EC 6.3.3.1). Catalysed by phosphoribosylformylglycinamidine cyclo-ligase: purM (Asbog_01738).
6. Aminoimidazole ribotide <=> 5-Carboxyamino-1-(5-phospho-D-ribosyl)imidazole. ATP + Aminoimidazole ribotide + HCO3- <=> ADP + Orthophosphate + 5-Carboxyamino-1-(5-phospho-D-ribosyl)imidazole (R07404, EC 6.3.4.18). Catalysed by 5-(carboxyamino)imidazole ribonucleotide synthase: purK (Asbog_01453).
7. 5-Carboxyamino-1-(5-phospho-D-ribosyl)imidazole <=> 1-(5-Phospho-D-ribosyl)-5-amino-4-imidazolecarboxylate (R07405, EC 5.4.99.18). Catalysed by 5-(carboxyamino)imidazole ribonucleotide mutase: purE (Asbog_01452).
8. 1-(5-Phospho-D-ribosyl)-5-amino-4-imidazolecarboxylate <=> 1-(5'-Phosphoribosyl)-5-amino-4-(N-succinocarboxamide)-imidazole. ATP + 1-(5-Phospho-D-ribosyl)-5-amino-4-imidazolecarboxylate + L-Aspartate <=> ADP + Orthophosphate + 1-(5'-Phosphoribosyl)-5-amino-4-(N-succinocarboxamide)-imidazole (R04591, EC 6.3.2.6). Catalysed by phosphoribosylaminoimidazole-succinocarboxamide synthase: purC (Asbog_01599).
9. 1-(5'-Phosphoribosyl)-5-amino-4-(N-succinocarboxamide)-imidazole <=> 1-(5'-Phosphoribosyl)-5-amino-4-imidazolecarboxamide. 1-(5'-Phosphoribosyl)-5-amino-4-(N-succinocarboxamide)-imidazole <=> Fumarate + 1-(5'-Phosphoribosyl)-5-amino-4-imidazolecarboxamide (R04559, EC 4.3.2.2). Catalysed by adenylosuccinate lyase: purB (Asbog_01601).
10. 1-(5'-Phosphoribosyl)-5-amino-4-imidazolecarboxamide <=> 1-(5'-Phosphoribosyl)-5-formamido-4-imidazolecarboxamide. 10-Formyltetrahydrofolate + 1-(5'-Phosphoribosyl)-5-amino-4-imidazolecarboxamide <=> Tetrahydrofolate + 1-(5'-Phosphoribosyl)-5-formamido-4-imidazolecarboxamide (R04560, EC 2.1.2.3). Catalysed by phosphoribosylaminoimidazolecarboxamide formyltransferase / IMP cyclohydrolase: purH (Asbog_01307).
11. 1-(5'-Phosphoribosyl)-5-formamido-4-imidazolecarboxamide <=> IMP. IMP + H2O <=> 1-(5'-Phosphoribosyl)-5-formamido-4-imidazolecarboxamide (R01127, EC 3.5.4.10). Catalysed by phosphoribosylaminoimidazolecarboxamide formyltransferase / IMP cyclohydrolase: purH.

Histidine biosynthesis, PRPP => histidine (module M00026, complete in this genome):
1. 5-Phospho-alpha-D-ribose 1-diphosphate <=> 1-(5-Phospho-D-ribosyl)-ATP. 1-(5-Phospho-D-ribosyl)-ATP + Diphosphate <=> ATP + 5-Phospho-alpha-D-ribose 1-diphosphate (R01071, EC 2.4.2.17). Catalysed by ATP phosphoribosyltransferase: hisG (Asbog_02686); ATP phosphoribosyltransferase regulatory subunit: Asbog_00605.
2. 1-(5-Phospho-D-ribosyl)-ATP <=> Phosphoribosyl-AMP. 1-(5-Phospho-D-ribosyl)-ATP + H2O <=> Phosphoribosyl-AMP + Diphosphate (R04035, EC 3.6.1.31). Catalysed by phosphoribosyl-ATP pyrophosphohydrolase: Asbog_01383.
3. Phosphoribosyl-AMP <=> 5-(5-Phospho-D-ribosylaminoformimino)-1-(5-phosphoribosyl)-imidazole-4-carboxamide. Phosphoribosyl-AMP + H2O <=> 5-(5-Phospho-D-ribosylaminoformimino)-1-(5-phosphoribosyl)-imidazole-4-carboxamide (R04037, EC 3.5.4.19). Catalysed by phosphoribosyl-AMP cyclohydrolase: Asbog_00909.
4. 5-(5-Phospho-D-ribosylaminoformimino)-1-(5-phosphoribosyl)-imidazole-4-carboxamide <=> N-(5'-Phospho-D-1'-ribulosylformimino)-5-amino-1-(5''-phospho-D-ribosyl)-4-imidazolecarboxamide (R04640, EC 5.3.1.16). Catalysed by phosphoribosylformimino-5-aminoimidazole carboxamide ribotide isomerase: hisA (Asbog_01381).
5. N-(5'-Phospho-D-1'-ribulosylformimino)-5-amino-1-(5''-phospho-D-ribosyl)-4-imidazolecarboxamide <=> D-erythro-1-(Imidazol-4-yl)glycerol 3-phosphate. N-(5'-Phospho-D-1'-ribulosylformimino)-5-amino-1-(5''-phospho-D-ribosyl)-4-imidazolecarboxamide + L-Glutamine <=> D-erythro-1-(Imidazol-4-yl)glycerol 3-phosphate + 1-(5'-Phosphoribosyl)-5-amino-4-imidazolecarboxamide + L-Glutamate (R04558, EC 4.3.2.10). Catalysed by imidazole glycerol-phosphate synthase subunit HisF: hisI (Asbog_01382); imidazole glycerol-phosphate synthase subunit HisH: hisH (Asbog_01380).
6. D-erythro-1-(Imidazol-4-yl)glycerol 3-phosphate <=> 3-(Imidazol-4-yl)-2-oxopropyl phosphate. D-erythro-1-(Imidazol-4-yl)glycerol 3-phosphate <=> 3-(Imidazol-4-yl)-2-oxopropyl phosphate + H2O (R03457, EC 4.2.1.19). Catalysed by imidazoleglycerol-phosphate dehydratase: hisB (Asbog_01378).
7. 3-(Imidazol-4-yl)-2-oxopropyl phosphate <=> L-Histidinol phosphate. L-Histidinol phosphate + 2-Oxoglutarate <=> 3-(Imidazol-4-yl)-2-oxopropyl phosphate + L-Glutamate (R03243, EC 2.6.1.9). Catalysed by histidinol-phosphate aminotransferase: hisC (Asbog_01933), Asbog_02598.
8. L-Histidinol phosphate <=> L-Histidinol. L-Histidinol phosphate + H2O <=> L-Histidinol + Orthophosphate (R03013, EC 3.1.3.15). Catalysed by histidinol-phosphatase: Asbog_01130.
9. L-Histidinol <=> L-Histidinal. L-Histidinol + NAD+ <=> L-Histidinal + NADH + H+ (R03012, EC 1.1.1.23). Catalysed by histidinol dehydrogenase: hisD (Asbog_02687).
10. L-Histidinal <=> L-Histidine. L-Histidinal + H2O + NAD+ <=> L-Histidine + NADH + H+ (R01163, EC 1.1.1.23). Catalysed by histidinol dehydrogenase: hisD.

Lysine biosynthesis, succinyl-DAP pathway, aspartate => lysine (module M00016, complete in this genome):
1. L-Aspartate <=> 4-Phospho-L-aspartate. ATP + L-Aspartate <=> ADP + 4-Phospho-L-aspartate (R00480, EC 2.7.2.4). Catalysed by aspartate kinase: Asbog_01161.
2. 4-Phospho-L-aspartate <=> L-Aspartate 4-semialdehyde. L-Aspartate 4-semialdehyde + Orthophosphate + NADP+ <=> 4-Phospho-L-aspartate + NADPH + H+ (R02291, EC 1.2.1.11). Catalysed by aspartate-semialdehyde dehydrogenase: Asbog_00401.
3. L-Aspartate 4-semialdehyde <=> (2S,4S)-4-Hydroxy-2,3,4,5-tetrahydrodipicolinate. L-Aspartate 4-semialdehyde + Pyruvate <=> (2S,4S)-4-Hydroxy-2,3,4,5-tetrahydrodipicolinate + H2O (R10147, EC 4.3.3.7). Catalysed by 4-hydroxy-tetrahydrodipicolinate synthase: dapA (Asbog_01133).
4. (2S,4S)-4-Hydroxy-2,3,4,5-tetrahydrodipicolinate <=> 2,3,4,5-Tetrahydrodipicolinate. 2,3,4,5-Tetrahydrodipicolinate + NAD+ + H2O <=> (2S,4S)-4-Hydroxy-2,3,4,5-tetrahydrodipicolinate + NADH + H+ (R04198, EC 1.17.1.8). Catalysed by 4-hydroxy-tetrahydrodipicolinate reductase: dapB (Asbog_02820). Alternatively: 2,3,4,5-Tetrahydrodipicolinate + NADP+ + H2O <=> (2S,4S)-4-Hydroxy-2,3,4,5-tetrahydrodipicolinate + NADPH + H+ (R04199, EC 1.17.1.8). Catalysed by 4-hydroxy-tetrahydrodipicolinate reductase: dapB.
5. 2,3,4,5-Tetrahydrodipicolinate <=> N-Succinyl-2-L-amino-6-oxoheptanedioate. Succinyl-CoA + 2,3,4,5-Tetrahydrodipicolinate + H2O <=> CoA + N-Succinyl-2-L-amino-6-oxoheptanedioate (R04365, EC 2.3.1.117). Catalysed by 2,3,4,5-tetrahydropyridine-2,6-dicarboxylate N-succinyltransferase: dapD (Asbog_01870).
6. N-Succinyl-2-L-amino-6-oxoheptanedioate <=> N-Succinyl-LL-2,6-diaminoheptanedioate. N-Succinyl-LL-2,6-diaminoheptanedioate + 2-Oxoglutarate <=> N-Succinyl-2-L-amino-6-oxoheptanedioate + L-Glutamate (R04475, EC 2.6.1.17). Catalysed by acetylornithine/N-succinyldiaminopimelate aminotransferase: argD (Asbog_02519); N-succinyldiaminopimelate aminotransferase: Asbog_00032.
7. N-Succinyl-LL-2,6-diaminoheptanedioate <=> LL-2,6-Diaminoheptanedioate. N-Succinyl-LL-2,6-diaminoheptanedioate + H2O <=> Succinate + LL-2,6-Diaminoheptanedioate (R02734, EC 3.5.1.18). Catalysed by succinyl-diaminopimelate desuccinylase: dapE (Asbog_01869).
8. LL-2,6-Diaminoheptanedioate <=> meso-2,6-Diaminoheptanedioate (R02735, EC 5.1.1.7). Catalysed by diaminopimelate epimerase: Asbog_02463.
9. meso-2,6-Diaminoheptanedioate <=> L-Lysine. meso-2,6-Diaminoheptanedioate <=> L-Lysine + CO2 (R00451, EC 4.1.1.20). Catalysed by diaminopimelate decarboxylase: lysA (Asbog_01718).

Cobalamin biosynthesis, cobyrinate a,c-diamide => cobalamin (module M00122, complete in this genome):
1. Cob(II)yrinate a,c diamide <=> Adenosyl cobyrinate a,c diamide. 2 ATP + 2 Cob(II)yrinate a,c diamide + [Reduced NADPH---hemoprotein reductase] <=> 2 Triphosphate + 2 Adenosyl cobyrinate a,c diamide + [Oxidized NADPH---hemoprotein reductase] (R12184, EC 2.5.1.17). Catalysed by cob(I)alamin adenosyltransferase: Asbog_00986; cob(I)alamin adenosyltransferase: cobA (Asbog_00253).
2. Adenosyl cobyrinate a,c diamide <=> Adenosyl cobyrinate hexaamide. Adenosyl cobyrinate a,c diamide + 4 L-Glutamine + 4 ATP + 4 H2O <=> Adenosyl cobyrinate hexaamide + 4 L-Glutamate + 4 Orthophosphate + 4 ADP (R05225, EC 6.3.5.10). Catalysed by adenosylcobyric acid synthase: cobQ (Asbog_00254).
3. Adenosyl cobyrinate hexaamide <=> Adenosyl cobinamide. ATP + Adenosyl cobyrinate hexaamide + (R)-1-Aminopropan-2-ol <=> ADP + Orthophosphate + Adenosyl cobinamide (R07302, EC 6.3.1.10). Catalysed by cobalamin biosynthesis protein CobC: Asbog_00259; adenosylcobinamide-phosphate synthase: cobD (Asbog_00258).
4. Adenosyl cobinamide <=> Adenosyl cobinamide phosphate. Adenosyl cobinamide + ATP <=> Adenosyl cobinamide phosphate + ADP (R05221, EC 2.7.1.156). Catalysed by adenosylcobinamide kinase / adenosylcobinamide-phosphate guanylyltransferase: Asbog_00252. Alternatively: Adenosyl cobinamide + GTP <=> Adenosyl cobinamide phosphate + GDP (R06558, EC 2.7.1.156). Catalysed by adenosylcobinamide kinase / adenosylcobinamide-phosphate guanylyltransferase: Asbog_00252.
  Alternative to steps 3-4: Adenosyl cobyrinate hexaamide <=> Adenosyl cobinamide phosphate. Adenosyl cobyrinate hexaamide + D-1-Aminopropan-2-ol O-phosphate + ATP <=> Adenosyl cobinamide phosphate + ADP + Orthophosphate (R06529, EC 6.3.1.10). Catalysed by cobalamin biosynthesis protein CobC: Asbog_00259; adenosylcobinamide-phosphate synthase: cobD.
5. Adenosyl cobinamide phosphate <=> Adenosine-GDP-cobinamide. Adenosyl cobinamide phosphate + GTP <=> Adenosine-GDP-cobinamide + Diphosphate (R05222, EC 2.7.7.62). Catalysed by adenosylcobinamide kinase / adenosylcobinamide-phosphate guanylyltransferase: Asbog_00252.
6. New starting compound: Dimethylbenzimidazole <=> N1-(5-Phospho-alpha-D-ribosyl)-5,6-dimethylbenzimidazole. Nicotinate D-ribonucleotide + Dimethylbenzimidazole <=> Nicotinate + N1-(5-Phospho-alpha-D-ribosyl)-5,6-dimethylbenzimidazole + H+ (R04148, EC 2.4.2.21). Catalysed by nicotinate-nucleotide--dimethylbenzimidazole phosphoribosyltransferase: Asbog_00251.
7. N1-(5-Phospho-alpha-D-ribosyl)-5,6-dimethylbenzimidazole <=> alpha-Ribazole. N1-(5-Phospho-alpha-D-ribosyl)-5,6-dimethylbenzimidazole + H2O <=> alpha-Ribazole + Orthophosphate (R04594, EC 3.1.3.73). Catalysed by alpha-ribazole phosphatase: Asbog_00443, Asbog_00565.
8. Adenosine-GDP-cobinamide + alpha-Ribazole <=> Cobamide coenzyme. Cobamide coenzyme + GMP <=> Adenosine-GDP-cobinamide + alpha-Ribazole (R05223, EC 2.7.8.26). Catalysed by adenosylcobinamide-GDP ribazoletransferase: Asbog_00250.

Pimeloyl-ACP biosynthesis, BioC-BioH pathway, malonyl-ACP => pimeloyl-ACP (module M00572, complete in this genome):
1. Malonyl-[acyl-carrier protein] <=> Malonyl-[acp] methyl ester. S-Adenosyl-L-methionine + Malonyl-[acyl-carrier protein] <=> S-Adenosyl-L-homocysteine + Malonyl-[acp] methyl ester (R09543, EC 2.1.1.197). Catalysed by malonyl-CoA O-methyltransferase: bioC (Asbog_00230).
2. Malonyl-[acp] methyl ester <=> 3-Ketoglutaryl-[acp] methyl ester. Malonyl-[acp] methyl ester + Malonyl-[acyl-carrier protein] <=> 3-Ketoglutaryl-[acp] methyl ester + CO2 + Acyl-carrier protein (R10115, EC 2.3.1.179). Catalysed by 3-oxoacyl-[acyl-carrier-protein] synthase II: fabF.
3. 3-Ketoglutaryl-[acp] methyl ester <=> 3-Hydroxyglutaryl-[acp] methyl ester. 3-Ketoglutaryl-[acp] methyl ester + NADPH + H+ <=> 3-Hydroxyglutaryl-[acp] methyl ester + NADP+ (R10116, EC 1.1.1.100). Catalysed by 3-oxoacyl-[acyl-carrier protein] reductase: Asbog_00590, Asbog_00930, Asbog_02045, Asbog_02696.
4. 3-Hydroxyglutaryl-[acp] methyl ester <=> Enoylglutaryl-[acp] methyl ester. 3-Hydroxyglutaryl-[acp] methyl ester <=> Enoylglutaryl-[acp] methyl ester + H2O (R10117, EC 4.2.1.59). Catalysed by 3-hydroxyacyl-[acyl-carrier-protein] dehydratase: fabZ.
5. Enoylglutaryl-[acp] methyl ester <=> Glutaryl-[acp] methyl ester. Enoylglutaryl-[acp] methyl ester + NADPH + H+ <=> Glutaryl-[acp] methyl ester + NADP+ (R10118, EC 1.3.1.10). Catalysed by enoyl-[acyl-carrier protein] reductase I: Asbog_01673.
